Pathway: Metabolic pathways - Natrinema thermotolerans (part 5 of 6)
KEGG pathway hjt01100
Organism: Natrinema thermotolerans (Prokaryotes > Archaea > Methanobacteriota > Natrinema)
The steps and any description are KEGG's general ones. This genome's genes are matched to them by orthology.

Further reactions:
* (2R)-3-Sulfolactate <=> 3-Sulfopyruvate. (2R)-3-Sulfolactate + NAD+ <=> 3-Sulfopyruvate + NADH + H+ (R07136, EC 1.1.1.37). Catalysed by malate dehydrogenase: DVR14_09205, DVR14_18730.
* N-Acetylornithine <=> L-Ornithine. N-Acetylornithine + H2O <=> Acetate + L-Ornithine (R00669, EC 3.5.1.16). Catalysed by acetylornithine deacetylase: DVR14_11050.
* L-Arginine <=> L-Ornithine + Urea. L-Arginine + H2O <=> L-Ornithine + Urea (R00551, EC 3.5.3.1). Catalysed by arginase: rocF (DVR14_16755), rocF (DVR14_20875).
* D-Glyceraldehyde <=> D-Glycerate. D-Glyceraldehyde + H2O + Oxidized ferredoxin <=> D-Glycerate + H+ + Reduced ferredoxin (R08571, EC 1.2.7.5). Catalysed by aldehyde:ferredoxin oxidoreductase: DVR14_05995, DVR14_08075, DVR14_18660, DVR14_22795.
* L-Aspartate 4-semialdehyde <=> L-2,4-Diaminobutanoate. L-Glutamate + L-Aspartate 4-semialdehyde <=> 2-Oxoglutarate + L-2,4-Diaminobutanoate (R06977, EC 2.6.1.76). Catalysed by diaminobutyrate-2-oxoglutarate transaminase: DVR14_08875, DVR14_11870, DVR14_13140.
* L-Aspartate <=> beta-Alanine. L-Aspartate <=> beta-Alanine + CO2 (R00489, EC 4.1.1.11). Catalysed by tyrosine decarboxylase / aspartate 1-decarboxylase: mfnA.
* Acetoacetate <=> (R)-3-Hydroxybutanoate. (R)-3-Hydroxybutanoate + NAD+ <=> Acetoacetate + NADH + H+ (R01361, EC 1.1.1.30). Catalysed by 3-hydroxybutyrate dehydrogenase: DVR14_05495.
* L-Serine <=> Pyruvate. L-Serine <=> Pyruvate + Ammonia (R00220, EC 4.3.1.19). Catalysed by threonine dehydratase: DVR14_13015, DVR14_13220.
* 3-Aminopropanal <=> beta-Alanine. 3-Aminopropanal + NAD+ + H2O <=> beta-Alanine + NADH + H+ (R00904, EC 1.2.1.3). Catalysed by aldehyde dehydrogenase (NAD+): DVR14_02375, DVR14_04520, DVR14_08010, DVR14_08190, DVR14_17375, DVR14_21505.
* L-Glutamate + L-Cysteine <=> gamma-L-Glutamyl-L-cysteine. ATP + L-Glutamate + L-Cysteine <=> ADP + Orthophosphate + gamma-L-Glutamyl-L-cysteine (R00894, EC 6.3.2.2). Catalysed by glutamate---cysteine ligase / carboxylate-amine ligase: DVR14_18790, DVR14_18860, DVR14_22925, DVR14_22995.
* 1D-myo-Inositol 3-phosphate <=> myo-Inositol. 1D-myo-Inositol 3-phosphate + H2O <=> myo-Inositol + Orthophosphate (R01187, EC 3.1.3.25). Catalysed by myo-inositol-1(or 4)-monophosphatase: DVR14_18835.
* N4-Acetylaminobutanal <=> 4-Acetamidobutanoate. N4-Acetylaminobutanal + NAD+ + H2O <=> 4-Acetamidobutanoate + NADH + H+ (R05050, EC 1.2.1.3). Catalysed by aldehyde dehydrogenase (NAD+): DVR14_02375, DVR14_04520, DVR14_08010, DVR14_08190, DVR14_17375, DVR14_21505.
* (S)-Malate <=> Pyruvate + CO2. (S)-Malate + NADP+ <=> Pyruvate + CO2 + NADPH + H+ (R00216, EC 1.1.1.40). Catalysed by malate dehydrogenase (oxaloacetate-decarboxylating)(NADP+): DVR14_15335, DVR14_17530, DVR14_21660.
* Sulfate <=> Adenylyl sulfate. ATP + Sulfate <=> Diphosphate + Adenylyl sulfate (R00529, EC 2.7.7.4). Catalysed by sulfate adenylyltransferase subunit 2: DVR14_00860.
* 3'-Phosphoadenylyl sulfate <=> Sulfite. Thioredoxin + 3'-Phosphoadenylyl sulfate <=> Thioredoxin disulfide + Sulfite + Adenosine 3',5'-bisphosphate (R02021, EC 1.8.4.8). Catalysed by phosphoadenosine phosphosulfate reductase: DVR14_18795, DVR14_22930.
* UDP-alpha-D-galactose <=> UDP-glucose. UDP-glucose <=> UDP-alpha-D-galactose (R00291, EC 5.1.3.2). Catalysed by UDP-glucose 4-epimerase: DVR14_13090, DVR14_15830, DVR14_18145, DVR14_22275.
* 2,5-Dioxopentanoate <=> 2-Oxoglutarate. 2,5-Dioxopentanoate + NADP+ + H2O <=> 2-Oxoglutarate + NADPH + H+ (R00264, EC 1.2.1.3). Catalysed by aldehyde dehydrogenase (NAD+): DVR14_02375, DVR14_04520, DVR14_08010, DVR14_08190, DVR14_17375, DVR14_21505.
* GMP <=> Guanosine. GMP + H2O <=> Guanosine + Orthophosphate (R01227, EC 3.1.3.5). Catalysed by 5'/3'-nucleotidase: surE.
* Ectoine <=> N(alpha)-Acetyl-L-2,4-diaminobutyrate. Ectoine + H2O <=> N(alpha)-Acetyl-L-2,4-diaminobutyrate (R09800, EC 3.5.4.44). Catalysed by ectoine hydrolase: DVR14_13195.
* N-Acetylmuramic acid 6-phosphate <=> N-Acetylmuramate. N-Acetylmuramic acid 6-phosphate + H2O <=> N-Acetylmuramate + Orthophosphate (R11785, EC 3.1.3.105). Catalysed by N-acetyl-D-muramate 6-phosphate phosphatase: DVR14_06665, DVR14_17730, DVR14_21860.
* alpha-D-Glucose 6-phosphate <=> D-Glucose 1-phosphate. D-Glucose 1-phosphate <=> alpha-D-Glucose 6-phosphate (R00959, EC 5.4.2.2). Catalysed by phosphomannomutase / phosphoglucomutase: glmM.
* Phosphatidylserine <=> Phosphatidylethanolamine. Phosphatidylserine <=> Phosphatidylethanolamine + CO2 (R02055, EC 4.1.1.65). Catalysed by phosphatidylserine decarboxylase: DVR14_13435.
* Dihydrolipoylprotein <=> Enzyme N6-(dihydrolipoyl)lysine. Dihydrolipoylprotein + Lipoyl-carrier protein E2 <=> Glycine cleavage system H + Enzyme N6-(dihydrolipoyl)lysine (R12432, EC 2.3.1.204). Catalysed by lipoyl-[GcvH]:protein N-lipoyltransferase: DVR14_07405.
* L-Arogenate <=> L-Phenylalanine. L-Arogenate <=> L-Phenylalanine + H2O + CO2 (R00691, EC 4.2.1.51). Catalysed by prephenate dehydratase: DVR14_10380.
* Nitrate <=> Nitrite. Nitrate + Hydroquinone <=> Nitrite + Quinone + H2O (R09497, EC 1.7.5.1). Catalysed by nitrate reductase / nitrite oxidoreductase, alpha subunit: DVR14_02210; nitrate reductase / nitrite oxidoreductase, beta subunit: DVR14_02215.
* D-Glucose 1-phosphate <=> D-Glucose 6-phosphate (R08639, EC 5.4.2.2). Catalysed by phosphomannomutase / phosphoglucomutase: glmM.
* UDP-N-acetyl-alpha-D-glucosamine <=> UDP-N-acetyl-D-mannosamine (R00420, EC 5.1.3.14). Catalysed by UDP-N-acetylglucosamine 2-epimerase (non-hydrolysing): DVR14_15700.
* Hexadecanoic acid <=> Palmitoyl-CoA. ATP + Hexadecanoic acid + CoA <=> AMP + Palmitoyl-CoA + Diphosphate (R01280, EC 6.2.1.3). Catalysed by long-chain-fatty-acid---CoA ligase: DVR14_03025, DVR14_03330, DVR14_07750, DVR14_07910, DVR14_07935, DVR14_08095, DVR14_18855, DVR14_19485, DVR14_22990, DVR14_23615.
* Ubiquinone + NADH + H+ => Ubiquinol + NAD+. Ubiquinone + NADH + H+ + 4 H+ <=> Ubiquinol + NAD+ + 4 H+ (R11945, EC 7.1.1.2). Catalysed by NADH-quinone oxidoreductase subunit A: DVR14_05410; NADH-quinone oxidoreductase subunit B: DVR14_05415; NADH-quinone oxidoreductase subunit H: DVR14_05425; NADH-quinone oxidoreductase subunit I: DVR14_05430; NADH-quinone oxidoreductase subunit J: DVR14_05440; NADH-quinone oxidoreductase subunit K: DVR14_05445; NADH-quinone oxidoreductase subunit L: DVR14_05450; NADH-quinone oxidoreductase subunit M: DVR14_05455; NADH-quinone oxidoreductase subunit N: DVR14_05460; NADH-quinone oxidoreductase subunit C/D: DVR14_05420, DVR14_12725.
* D-Ribose 5-phosphate <=> 5-Phospho-alpha-D-ribose 1-diphosphate. ATP + D-Ribose 5-phosphate <=> AMP + 5-Phospho-alpha-D-ribose 1-diphosphate (R01049, EC 2.7.6.1). Catalysed by ribose-phosphate pyrophosphokinase: DVR14_09795.
* D-Ribose 5-phosphate + D-Glyceraldehyde 3-phosphate + L-Glutamine <=> Pyridoxal phosphate. D-Ribose 5-phosphate + D-Glyceraldehyde 3-phosphate + L-Glutamine <=> Pyridoxal phosphate + L-Glutamate + 3 H2O + Orthophosphate (R10089, EC 4.3.3.6). Catalysed by pyridoxal 5'-phosphate synthase pdxS subunit: DVR14_12205; pyridoxal 5'-phosphate synthase pdxT subunit: DVR14_10735.
* 2-Oxoadipate <=> Glutaryl-CoA. 2-Oxoadipate + CoA + NAD+ <=> Glutaryl-CoA + CO2 + NADH + H+ (R01933, EC 1.2.1.-). Catalysed by dihydrolipoyl dehydrogenase: DVR14_10530.
* Cadaverine <=> N-Hydroxycadaverine. Cadaverine + FADH2 + Oxygen <=> N-Hydroxycadaverine + FAD + H2O (R13598, EC 1.14.13.-). Catalysed by putrescine/cadaverine/1,3-diaminopropane N-hydroxylase: DVR14_08855.
* 3-Oxostearoyl-[acp] <=> (3R)-3-Hydroxyoctadecanoyl-[acyl-carrier protein]. 3-Oxostearoyl-[acp] + NADPH + H+ <=> (3R)-3-Hydroxyoctadecanoyl-[acyl-carrier protein] + NADP+ (R07763, EC 1.1.1.100). Catalysed by 3-oxoacyl-[acyl-carrier protein] reductase: DVR14_03495, DVR14_11270, DVR14_12490, DVR14_15255, DVR14_18785, DVR14_22920.
* Octanoic acid <=> [Lipoyl-carrier protein E2]-N6-octanoyl-L-lysine. ATP + Octanoic acid + Lipoyl-carrier protein E2 <=> [Lipoyl-carrier protein E2]-N6-octanoyl-L-lysine + AMP + Diphosphate (R12429, EC 6.3.1.20). Catalysed by lipoate---protein ligase: DVR14_13305.
* Retinol <=> Retinal. Retinol + NAD+ <=> Retinal + NADH + H+ (R02124, EC 1.1.1.1). Catalysed by alcohol dehydrogenase, propanol-preferring: DVR14_08950, DVR14_17540, DVR14_21670.
* Acetoacetyl-CoA <=> (S)-3-Hydroxybutanoyl-CoA. (S)-3-Hydroxybutanoyl-CoA + NADP+ <=> Acetoacetyl-CoA + NADPH + H+ (R01976, EC 1.1.1.157). Catalysed by 3-hydroxybutyryl-CoA dehydrogenase: DVR14_04435, DVR14_07780, DVR14_24840.
* (R)-3-Hydroxybutanoyl-CoA <=> Poly-beta-hydroxybutyrate. n (R)-3-Hydroxybutanoyl-CoA <=> Poly-beta-hydroxybutyrate + n CoA (R04254, EC 2.3.1.304). Catalysed by poly[(R)-3-hydroxyalkanoate] polymerase subunit PhaC: phaC (DVR14_15260); poly[(R)-3-hydroxyalkanoate] polymerase subunit PhaE: DVR14_15265.
* 3-Oxopropanoate <=> beta-Alanine. beta-Alanine + 2-Oxoglutarate <=> 3-Oxopropanoate + L-Glutamate (R00908, EC 2.6.1.19). Catalysed by 4-aminobutyrate aminotransferase: DVR14_13185; 4-aminobutyrate aminotransferase / (S)-3-amino-2-methylpropionate transaminase / 5-aminovalerate transaminase: DVR14_14810.
* Propanoyl-CoA <=> 2-Methylacetoacetyl-CoA. Propanoyl-CoA + Acetyl-CoA <=> CoA + 2-Methylacetoacetyl-CoA (R00927, EC 2.3.1.16). Catalysed by acetyl-CoA acyltransferase: DVR14_04835, DVR14_07760, DVR14_07860, DVR14_08055.
* L-Glutamate <=> L-Glutamine. L-Glutamine + H2O <=> L-Glutamate + Ammonia (R00256, EC 3.5.1.2, 6.3.5.5). Catalysed by carbamoyl-phosphate synthase large subunit: DVR14_12295; carbamoyl-phosphate synthase small subunit: DVR14_06940; phosphoribosylformylglycinamidine synthase subunit PurQ / glutaminase: purQ.
* 2-Oxoglutarate <=> L-Glutamate. L-Glutamate + NAD+ + H2O <=> 2-Oxoglutarate + Ammonia + NADH + H+ (R00243, EC 1.4.1.3). Catalysed by glutamate dehydrogenase (NAD(P)+): DVR14_04490, DVR14_13200, DVR14_14655.
* 2-Hydroxy-3-oxopropanoate <=> 2-Dehydro-3-deoxy-D-glucarate. 2-Hydroxy-3-oxopropanoate + Pyruvate <=> 2-Dehydro-3-deoxy-D-glucarate (R03277, EC 4.1.2.20). Catalysed by 2-dehydro-3-deoxyglucarate aldolase: DVR14_01945.
* (4R)-4-Hydroxy-2-oxoglutarate <=> L-erythro-4-Hydroxyglutamate. L-erythro-4-Hydroxyglutamate + 2-Oxoglutarate <=> (4R)-4-Hydroxy-2-oxoglutarate + L-Glutamate (R05052, EC 2.6.1.1). Catalysed by aspartate aminotransferase: DVR14_05380, DVR14_16160, DVR14_18575, DVR14_22710.
* L-Serine + Glyoxylate <=> Glycine + Hydroxypyruvate. L-Serine + Pyruvate <=> Hydroxypyruvate + L-Alanine (R00585, EC 2.6.1.51). Catalysed by alanine-glyoxylate transaminase / serine-glyoxylate transaminase / serine-pyruvate transaminase: DVR14_19385.
* Glycine <=> L-Threonine. L-Threonine <=> Glycine + Acetaldehyde (R00751, EC 4.1.2.48). Catalysed by threonine aldolase: DVR14_08565.
* Ammonia <=> Hydroxylamine. Ammonia + NAD+ + H2O <=> Hydroxylamine + NADH + H+ (R00143, EC 1.7.99.1). Catalysed by nitrite reductase (NO-forming) / hydroxylamine reductase: DVR14_02185.
* Acetate <=> Acetyl-CoA. ATP + Acetate + CoA <=> ADP + Acetyl-CoA + Orthophosphate (R00229, EC 6.2.1.13). Catalysed by acetate---CoA ligase (ADP-forming): DVR14_02140.
* Acetate <=> Acetyl adenylate. ATP + Acetate <=> Diphosphate + Acetyl adenylate (R00316, EC 6.2.1.1). Catalysed by acetyl-CoA synthetase: acs, DVR14_04730, DVR14_05490, DVR14_10905, DVR14_24225.
* Acetyl adenylate <=> Acetyl-CoA. Acetyl adenylate + CoA <=> AMP + Acetyl-CoA (R00236, EC 6.2.1.1). Catalysed by acetyl-CoA synthetase: acs, DVR14_04730, DVR14_05490, DVR14_10905, DVR14_24225.
* Acetaldehyde <=> Acetate. Acetaldehyde + NAD+ + H2O <=> Acetate + NADH + H+ (R00710, EC 1.2.1.3). Catalysed by aldehyde dehydrogenase (NAD+): DVR14_02375, DVR14_04520, DVR14_08010, DVR14_08190, DVR14_17375, DVR14_21505.
* alpha-D-Ribose 1,2-cyclic phosphate 5-phosphate <=> D-Ribose 1,5-bisphosphate. alpha-D-Ribose 1,2-cyclic phosphate 5-phosphate + H2O <=> D-Ribose 1,5-bisphosphate (R10205, EC 3.1.4.55). Catalysed by phosphoribosyl 1,2-cyclic phosphate phosphodiesterase: DVR14_11950.
* Pyruvate <=> (R)-Lactate. (R)-Lactate + 2 Ferricytochrome c <=> Pyruvate + 2 Ferrocytochrome c + 2 H+ (R00197, EC 1.1.2.4). Catalysed by D-lactate dehydrogenase (cytochrome): DVR14_18550.
* Acetyl phosphate <=> Acetate. Acetyl phosphate + H2O <=> Acetate + Orthophosphate (R00317, EC 3.6.1.7). Catalysed by acylphosphatase: DVR14_15230.
* Pyruvate <=> L-Cysteine. L-Cysteine + H2O <=> Hydrogen sulfide + Pyruvate + Ammonia (R00782, EC 4.4.1.1). Catalysed by cystathionine gamma-lyase: DVR14_16240, DVR14_20360.
* L-Cystine <=> Thiocysteine. L-Cystine + H2O <=> Pyruvate + Ammonia + Thiocysteine (R02408, EC 4.4.1.1). Catalysed by cystathionine gamma-lyase: DVR14_16240, DVR14_20360.
* L-Cysteate <=> 3-Sulfopyruvate. L-Cysteate + 2-Oxoglutarate <=> 3-Sulfopyruvate + L-Glutamate (R02433, EC 2.6.1.1). Catalysed by aspartate aminotransferase: DVR14_05380, DVR14_16160, DVR14_18575, DVR14_22710.
* Pyruvate <=> Mercaptopyruvate. Mercaptopyruvate + Thioredoxin <=> Hydrogen sulfide + Pyruvate + Thioredoxin disulfide (R03105, EC 2.8.1.2). Catalysed by thiosulfate/3-mercaptopyruvate sulfurtransferase: DVR14_03900, DVR14_08665, DVR14_08670.
* 3-Sulfinylpyruvate <=> 3-Sulfino-L-alanine. 3-Sulfino-L-alanine + 2-Oxoglutarate <=> 3-Sulfinylpyruvate + L-Glutamate (R02619, EC 2.6.1.1). Catalysed by aspartate aminotransferase: DVR14_05380, DVR14_16160, DVR14_18575, DVR14_22710.
* L-Cysteine + [Enzyme]-cysteine <=> [Enzyme]-S-sulfanylcysteine. [Enzyme]-cysteine + L-Cysteine <=> [Enzyme]-S-sulfanylcysteine + L-Alanine (R07460, EC 2.8.1.7). Catalysed by cysteine desulfurase: DVR14_03980.
* Mercaptopyruvate <=> L-Cysteine. L-Cysteine + 2-Oxoglutarate <=> Mercaptopyruvate + Glutamate (R00896, EC 2.6.1.1). Catalysed by aspartate aminotransferase: DVR14_05380, DVR14_16160, DVR14_18575, DVR14_22710.
* Phosphoenolpyruvate <=> Pyruvate. Nucleoside triphosphate + Pyruvate <=> NDP + Phosphoenolpyruvate (R02320, EC 2.7.1.40). Catalysed by pyruvate kinase: pyk.
* Phosphoenolpyruvate <=> Enolpyruvoyl-2-diphospho-5'-guanosine. Phosphoenolpyruvate + GTP <=> Enolpyruvoyl-2-diphospho-5'-guanosine + Diphosphate (R12646, EC 2.7.7.105). Catalysed by 2-phospho-L-lactate/phosphoenolpyruvate guanylyltransferase: cofC.
* Enolpyruvoyl-2-diphospho-5'-guanosine <=> Dehydro coenzyme F420-0. Enolpyruvoyl-2-diphospho-5'-guanosine + 7,8-Didemethyl-8-hydroxy-5-deazariboflavin <=> GMP + Dehydro coenzyme F420-0 (R12648, EC 2.7.8.28). Catalysed by LPPG:FO 2-phospho-L-lactate transferase: DVR14_19220, DVR14_23350.
* Oxaloacetate <=> L-Aspartate. L-Aspartate + H2O + Oxygen <=> Oxaloacetate + Ammonia + Hydrogen peroxide (R00357, EC 1.4.3.16). Catalysed by L-aspartate oxidase: DVR14_07430.
* L-Threonine O-3-phosphate <=> D-1-Aminopropan-2-ol O-phosphate. L-Threonine O-3-phosphate <=> D-1-Aminopropan-2-ol O-phosphate + CO2 (R06530, EC 4.1.1.81). Catalysed by threonine-phosphate decarboxylase: DVR14_14765.
* 2-Oxoglutarate <=> Succinyl-CoA. 2-Oxoglutarate + CoA + NAD+ <=> Succinyl-CoA + CO2 + NADH + H+ (R08549, EC 1.2.1.105). Catalysed by dihydrolipoyl dehydrogenase: DVR14_10530.
* D-Glutamate <=> D-Glutamine. D-Glutamine + H2O <=> D-Glutamate + Ammonia (R01579, EC 3.5.1.2). Catalysed by phosphoribosylformylglycinamidine synthase subunit PurQ / glutaminase: purQ.
* (3S)-Citramalyl-CoA <=> Itaconyl-CoA. (3S)-Citramalyl-CoA <=> Itaconyl-CoA + H2O (R02491, EC 4.2.1.56). Catalysed by itaconyl-CoA hydratase: DVR14_15860.
* (3S)-Citramalyl-CoA <=> (S)-2-Methylmalate. Succinyl-CoA + (S)-2-Methylmalate <=> Succinate + (3S)-Citramalyl-CoA (R03154, EC 2.8.3.22). Catalysed by itaconate CoA-transferase: DVR14_15855.
* trans,trans-Farnesyl diphosphate <=> Squalene. 2 trans,trans-Farnesyl diphosphate + NADPH + H+ <=> Squalene + 2 Diphosphate + NADP+ (R06223, EC 2.5.1.21). Catalysed by farnesyl-diphosphate farnesyltransferase: DVR14_04415.
* 5'-Methylthioadenosine <=> 5'-S-Methyl-5'-thioinosine. 5'-Methylthioadenosine + H2O <=> 5'-S-Methyl-5'-thioinosine + Ammonia (R09660, EC 3.5.4.31). Catalysed by 5-methylthioadenosine/S-adenosylhomocysteine deaminase: DVR14_10035.
* 2-Hydroxy-6-oxoocta-2,4,7-trienoate <=> 3-Vinylcatechol. 3-Vinylcatechol + Oxygen <=> 2-Hydroxy-6-oxoocta-2,4,7-trienoate (R05404, EC 1.13.11.2). Catalysed by catechol 2,3-dioxygenase: DVR14_05915.
* 2-Methylpropanoyl-CoA <=> 2-Methylprop-2-enoyl-CoA. 2-Methylpropanoyl-CoA + Acceptor <=> 2-Methylprop-2-enoyl-CoA + Reduced acceptor (R02661, EC 1.3.8.7). Catalysed by acyl-CoA dehydrogenase: DVR14_03215, DVR14_04735, DVR14_07845, DVR14_07865, DVR14_07955, DVR14_15865.
* (S)-Methylmalonate semialdehyde <=> Methylmalonate. (S)-Methylmalonate semialdehyde + NAD+ + H2O <=> Methylmalonate + NADH + H+ (R03869, EC 1.2.1.3). Catalysed by aldehyde dehydrogenase (NAD+): DVR14_02375, DVR14_04520, DVR14_08010, DVR14_08190, DVR14_17375, DVR14_21505.
* (S)-Methylmalonate semialdehyde <=> L-3-Aminoisobutanoate. L-3-Aminoisobutanoate + 2-Oxoglutarate <=> (S)-Methylmalonate semialdehyde + L-Glutamate (R04188, EC 2.6.1.22). Catalysed by 4-aminobutyrate aminotransferase / (S)-3-amino-2-methylpropionate transaminase / 5-aminovalerate transaminase: DVR14_14810.
* 2-Phenylacetamide <=> Phenylacetic acid. 2-Phenylacetamide + H2O <=> Phenylacetic acid + Ammonia (R02540, EC 3.5.1.4). Catalysed by amidase: DVR14_07850, DVR14_18820, DVR14_22955.
* L-Phenylalanine <=> 2-Phenylacetamide. L-Phenylalanine + Oxygen <=> 2-Phenylacetamide + CO2 (R00698, EC 1.11.1.21). Catalysed by catalase-peroxidase: katG (DVR14_03140).
* 4-Coumaryl alcohol <=> p-Hydroxyphenyl lignin (R04007, EC 1.11.1.21). Catalysed by catalase-peroxidase: katG.
* Coniferyl alcohol <=> Guaiacyl lignin (R02596, EC 1.11.1.21). Catalysed by catalase-peroxidase: katG.
* Sinapyl alcohol <=> Syringyl lignin (R03919, EC 1.11.1.21). Catalysed by catalase-peroxidase: katG.
* Itaconate <=> Itaconyl-CoA. ATP + Itaconate + CoA <=> ADP + Orthophosphate + Itaconyl-CoA (R02404, EC 6.2.1.5). Catalysed by succinyl-CoA synthetase alpha subunit: DVR14_17275, DVR14_21405; succinyl-CoA synthetase beta subunit: DVR14_17270, DVR14_21400.
* Itaconate <=> Itaconyl-CoA. Succinyl-CoA + Itaconate <=> Succinate + Itaconyl-CoA (R02407, EC 2.8.3.-). Catalysed by itaconate CoA-transferase: DVR14_15855.
* Glycerone phosphate <=> Methylglyoxal. Glycerone phosphate <=> Methylglyoxal + Orthophosphate (R01016, EC 4.2.3.3). Catalysed by methylglyoxal synthase: DVR14_13540.
* 6-Deoxy-5-ketofructose 1-phosphate <=> 2-Amino-3,7-dideoxy-D-threo-hept-6-ulosonic acid. L-Aspartate 4-semialdehyde + 6-Deoxy-5-ketofructose 1-phosphate <=> 2-Amino-3,7-dideoxy-D-threo-hept-6-ulosonic acid + Hydroxypyruvaldehyde phosphate (R08568, EC 2.2.1.10). Catalysed by fructose-bisphosphate aldolase / 2-amino-3,7-dideoxy-D-threo-hept-6-ulosonate synthase: DVR14_06585.
* 2-Amino-3,7-dideoxy-D-threo-hept-6-ulosonic acid <=> 3-Dehydroquinate. 2-Amino-3,7-dideoxy-D-threo-hept-6-ulosonic acid + H2O + NAD+ <=> 3-Dehydroquinate + Ammonia + NADH + H+ (R08569, EC 1.4.1.24). Catalysed by 3-dehydroquinate synthase II: DVR14_06630.
* GDP <=> GTP. GTP + Pyruvate <=> GDP + Phosphoenolpyruvate (R00430, EC 2.7.1.40). Catalysed by pyruvate kinase: pyk.
* GTP <=> 3',5'-Cyclic GMP. GTP <=> 3',5'-Cyclic GMP + Diphosphate (R00434, EC 4.6.1.1). Catalysed by adenylate cyclase, class 2: cyaB (DVR14_02325).
* Xanthosine 5'-phosphate <=> Xanthosine. Xanthosine 5'-phosphate + H2O <=> Xanthosine + Orthophosphate (R02719, EC 3.1.3.5). Catalysed by 5'/3'-nucleotidase: surE.
* dGTP <=> dGMP. dGTP + H2O <=> dGMP + Diphosphate (R01855, EC 3.6.1.-). Catalysed by XTP/dITP diphosphohydrolase: DVR14_12740.
* Deoxyguanosine <=> dGMP. dGMP + H2O <=> Deoxyguanosine + Orthophosphate (R01968, EC 3.1.3.5). Catalysed by 5'/3'-nucleotidase: surE.
* GTP <=> 2-Amino-5-formylamino-6-(5-phospho-D-ribosylamino)pyrimidin-4(3H)-one. GTP + 3 H2O <=> 2-Amino-5-formylamino-6-(5-phospho-D-ribosylamino)pyrimidin-4(3H)-one + 2 Orthophosphate (R07306, EC 3.5.4.29). Catalysed by GTP cyclohydrolase IIa: DVR14_02985.
* GTP <=> 7,8-Dihydroneopterin 2',3'-cyclic phosphate. GTP + H2O <=> 7,8-Dihydroneopterin 2',3'-cyclic phosphate + Formate + Diphosphate (R10348, EC 3.5.4.39). Catalysed by GTP cyclohydrolase IV: DVR14_07695.
* Dihydrofolate <=> Folate. Dihydrofolate + NAD+ <=> Folate + NADH + H+ (R02235, EC 1.5.1.3). Catalysed by dihydrofolate reductase: DVR14_02415.
* Folate <=> Tetrahydrofolate. Tetrahydrofolate + 2 NAD+ <=> Folate + 2 NADH + 2 H+ (R00937, EC 1.5.1.3). Catalysed by dihydrofolate reductase: DVR14_02415.
* Tetrahydrofolate <=> 10-Formyltetrahydrofolate. 10-Formyltetrahydrofolate + H2O <=> Formate + Tetrahydrofolate (R00944, EC 3.5.1.10). Catalysed by formyltetrahydrofolate deformylase: DVR14_05820.
* Folinic acid <=> 5,10-Methenyltetrahydrofolate. ATP + Folinic acid + H+ <=> ADP + Orthophosphate + 5,10-Methenyltetrahydrofolate (R02301, EC 6.3.3.2). Catalysed by 5-formyltetrahydrofolate cyclo-ligase: DVR14_06815.
* Tetrahydrofolate <=> 5,10-Methenyltetrahydrofolate. 5'-Phosphoribosylglycinamide + 5,10-Methenyltetrahydrofolate + H2O <=> 5'-Phosphoribosyl-N-formylglycinamide + Tetrahydrofolate (R04326, EC 2.1.2.2). Catalysed by phosphoribosylglycinamide/phosphoribosylaminoimidazolecarboxamide formyltransferase: DVR14_06190.
* Folate <=> Tetrahydrofolate. Tetrahydrofolate + 2 NADP+ <=> Folate + 2 NADPH + 2 H+ (R00940, EC 1.5.1.3). Catalysed by dihydrofolate reductase: DVR14_02415.
* Dihydrofolate <=> Folate. Dihydrofolate + NADP+ <=> Folate + NADPH + H+ (R02236, EC 1.5.1.3). Catalysed by dihydrofolate reductase: DVR14_02415.
* L-Methionine <=> Methanethiol. O-Acetyl-L-homoserine + Methanethiol <=> L-Methionine + Acetate (R00651, EC 2.5.1.49). Catalysed by O-acetylhomoserine (thiol)-lyase: DVR14_05710, DVR14_09880.
* Methanethiol <=> Hydrogen sulfide. Methanethiol + Oxygen + H2O <=> Hydrogen sulfide + Formaldehyde + Hydrogen peroxide (R01851, EC 1.8.3.4). Catalysed by methanethiol oxidase: DVR14_10295.
* Thiosulfate <=> Sulfite. Thiosulfate + Cyanide ion <=> Sulfite + Thiocyanate (R01931, EC 2.8.1.1). Catalysed by thiosulfate/3-mercaptopyruvate sulfurtransferase: DVR14_03900, DVR14_08665, DVR14_08670.
* Adenylyl sulfate <=> P1,P4-Bis(5'-adenosyl)tetraphosphate. Adenylyl sulfate + ATP <=> Sulfate + P1,P4-Bis(5'-adenosyl)tetraphosphate (R01618, EC 2.7.7.53). Catalysed by ATP adenylyltransferase: DVR14_07495.
* AMP <=> Adenine. AMP + Diphosphate <=> Adenine + 5-Phospho-alpha-D-ribose 1-diphosphate (R00190, EC 2.4.2.7). Catalysed by adenine phosphoribosyltransferase: DVR14_05165, DVR14_11095.
* P1,P4-Bis(5'-adenosyl)tetraphosphate <=> ADP. ADP + ATP <=> Orthophosphate + P1,P4-Bis(5'-adenosyl)tetraphosphate (R00126, EC 2.7.7.53). Catalysed by ATP adenylyltransferase: DVR14_07495.
* ATP <=> 3',5'-Cyclic AMP. ATP <=> 3',5'-Cyclic AMP + Diphosphate (R00089, EC 4.6.1.1). Catalysed by adenylate cyclase, class 2: cyaB.
* dATP <=> dADP. dATP + Pyruvate <=> dADP + Phosphoenolpyruvate (R01138, EC 2.7.1.40). Catalysed by pyruvate kinase: pyk.
* dADP <=> dAMP. ATP + dAMP <=> ADP + dADP (R01547, EC 2.7.4.3). Catalysed by adenylate kinase: DVR14_13840; adenylate kinase: DVR14_19180, DVR14_23310.
* dAMP <=> Deoxyadenosine. dAMP + H2O <=> Deoxyadenosine + Orthophosphate (R02088, EC 3.1.3.5). Catalysed by 5'/3'-nucleotidase: surE.
* Hydrogen sulfide <=> Sulfur. Hydrogen sulfide + NAD+ <=> Sulfur + NADH + H+ (R10419, EC 1.8.1.18). Catalysed by CoA-dependent NAD(P)H sulfur oxidoreductase: DVR14_16540, DVR14_20660.
* Hydrogen sulfide <=> Sulfur. Hydrogen sulfide + NADP+ <=> Sulfur + NADPH + H+ (R10438, EC 1.8.1.18). Catalysed by CoA-dependent NAD(P)H sulfur oxidoreductase: DVR14_16540, DVR14_20660.
* Cob(I)yrinate a,c diamide <=> Adenosyl cobyrinate a,c diamide. Cob(I)yrinate a,c diamide + ATP <=> Adenosyl cobyrinate a,c diamide + Triphosphate (R05220, EC 2.5.1.17). Catalysed by cob(I)alamin adenosyltransferase: DVR14_17445, DVR14_21575; cob(I)alamin adenosyltransferase: DVR14_15405.
* 1-(5'-Phosphoribosyl)-5-amino-4-imidazolecarboxamide <=> 5-Amino-4-imidazolecarboxyamide. 1-(5'-Phosphoribosyl)-5-amino-4-imidazolecarboxamide + Diphosphate <=> 5-Amino-4-imidazolecarboxyamide + 5-Phospho-alpha-D-ribose 1-diphosphate (R04378, EC 2.4.2.7). Catalysed by adenine phosphoribosyltransferase: DVR14_05165, DVR14_11095.
* Hypoxanthine <=> Adenine. Adenine + H2O <=> Hypoxanthine + Ammonia (R01244, EC 3.5.4.2). Catalysed by adenine deaminase: DVR14_17460, DVR14_21590.
* 2-Oxobutanoate <=> Propanoyl-CoA. 2 Oxidized ferredoxin + 2-Oxobutanoate + CoA <=> 2 Reduced ferredoxin + Propanoyl-CoA + CO2 + 2 H+ (R01199, EC 1.2.7.1). Catalysed by pyruvate ferredoxin oxidoreductase alpha subunit: DVR14_04700; pyruvate ferredoxin oxidoreductase beta subunit: DVR14_04695.
* D-Fructose <=> D-Fructose 6-phosphate. ATP + D-Fructose <=> ADP + D-Fructose 6-phosphate (R00760, EC 2.7.1.4). Catalysed by fructokinase: DVR14_02100.
* D-Fructose <=> D-Fructose 1-phosphate. ATP + D-Fructose <=> ADP + D-Fructose 1-phosphate (R00866, EC 2.7.1.3). Catalysed by ketohexokinase: DVR14_06540.
* D-Fructose 1-phosphate <=> Glycerone phosphate. D-Fructose 1-phosphate <=> Glycerone phosphate + D-Glyceraldehyde (R02568, EC 4.1.2.13). Catalysed by fructose-bisphosphate aldolase, class I: DVR14_04445; fructose-bisphosphate aldolase / 2-amino-3,7-dideoxy-D-threo-hept-6-ulosonate synthase: DVR14_06585.
* beta-D-Glucose <=> beta-D-Glucose 6-phosphate. ATP + beta-D-Glucose <=> ADP + beta-D-Glucose 6-phosphate (R01600, EC 2.7.1.2). Catalysed by glucokinase: DVR14_12510.
* CMP <=> Cytidine. CMP + H2O <=> Cytidine + Orthophosphate (R00511, EC 3.1.3.5). Catalysed by 5'/3'-nucleotidase: surE.
* Cytidine <=> Uridine. Cytidine + H2O <=> Uridine + Ammonia (R01878, EC 3.5.4.5). Catalysed by cytidine deaminase: cdd (DVR14_15290).
* CDP <=> CMP. ATP + CMP <=> ADP + CDP (R00512, EC 2.7.4.25). Catalysed by CMP/dCMP kinase: DVR14_13855, DVR14_19055, DVR14_23185.
* dCTP <=> dUTP. dCTP + H2O <=> dUTP + Ammonia (R02325, EC 3.5.4.13). Catalysed by dCTP deaminase: DVR14_14545.
* dUDP <=> dUMP. ATP + dUMP <=> ADP + dUDP (R02098, EC 2.7.4.9). Catalysed by dTMP kinase: DVR14_05745.
* L-Serine <=> 5,10-Methylenetetrahydromethanopterin. L-Serine + 5,6,7,8-Tetrahydromethanopterin <=> 5,10-Methylenetetrahydromethanopterin + Glycine + H2O (R09099, EC 2.1.2.1). Catalysed by glycine hydroxymethyltransferase: DVR14_02505.
* Protoporphyrin <=> Magnesium protoporphyrin. ATP + Protoporphyrin + Magnesium cation + H2O <=> ADP + Orthophosphate + Magnesium protoporphyrin + 2 H+ (R03877, EC 6.6.1.1). Catalysed by magnesium chelatase subunit D: DVR14_03530.
* Heme <=> Heme O. Heme + H2O + trans,trans-Farnesyl diphosphate <=> Heme O + Diphosphate (R07411, EC 2.5.1.141). Catalysed by heme o synthase: cyoE (DVR14_01835), DVR14_04360.
* Heme O <=> Heme A. Heme O + H2O + 2 Acceptor <=> Heme A + 2 Reduced acceptor (R07412, EC 1.17.99.9). Catalysed by heme a synthase: DVR14_18875, DVR14_23010.
* Hydroxyproline <=> L-1-Pyrroline-3-hydroxy-5-carboxylate. Hydroxyproline + NAD+ <=> L-1-Pyrroline-3-hydroxy-5-carboxylate + NADH + H+ (R03291, EC 1.5.1.2). Catalysed by pyrroline-5-carboxylate reductase: proC.
* Hydroxyproline <=> L-1-Pyrroline-3-hydroxy-5-carboxylate. Hydroxyproline + NADP+ <=> L-1-Pyrroline-3-hydroxy-5-carboxylate + NADPH + H+ (R03293, EC 1.5.1.2). Catalysed by pyrroline-5-carboxylate reductase: proC.
* alpha-D-Ribose 1-phosphate <=> D-Ribose 5-phosphate (R01057, EC 5.4.2.2, 5.4.2.7). Catalysed by phosphomannomutase / phosphoglucomutase: glmM; phosphopentomutase: DVR14_15285.
* UMP <=> Uridine. UMP + H2O <=> Uridine + Orthophosphate (R00963, EC 3.1.3.5). Catalysed by 5'/3'-nucleotidase: surE.
* UMP <=> Uracil. UMP + Diphosphate <=> Uracil + 5-Phospho-alpha-D-ribose 1-diphosphate (R00966, EC 2.4.2.9). Catalysed by uracil phosphoribosyltransferase: upp (DVR14_09615).
* Riboflavin <=> FMN. CTP + Riboflavin <=> CDP + FMN (R08574, EC 2.7.1.161). Catalysed by riboflavin kinase, archaea type: DVR14_14410.
* Thiamin diphosphate <=> Thiamin triphosphate. Thiamin diphosphate + ADP <=> Thiamin triphosphate + AMP (R11319, EC 2.7.4.3). Catalysed by adenylate kinase: DVR14_13840.
* Inositol 1-phosphate <=> myo-Inositol. Inositol 1-phosphate + H2O <=> myo-Inositol + Orthophosphate (R01185, EC 3.1.3.25). Catalysed by myo-inositol-1(or 4)-monophosphatase: DVR14_18835.
* myo-Inositol <=> 2,4,6/3,5-Pentahydroxycyclohexanone. myo-Inositol + NAD+ <=> 2,4,6/3,5-Pentahydroxycyclohexanone + NADH + H+ (R01183, EC 1.1.1.18). Catalysed by myo-inositol 2-dehydrogenase / D-chiro-inositol 1-dehydrogenase: DVR14_15725.
* Links Ubiquinol and Ubiquinone. 2 Ubiquinol + Oxygen + 4 H+ <=> 2 Ubiquinone + 2 H2O + 4 H+ (R11325, EC 7.1.1.7). Catalysed by cytochrome bd ubiquinol oxidase subunit I: DVR14_16580, DVR14_20700; cytochrome bd ubiquinol oxidase subunit II: cydB (DVR14_16575), cydB (DVR14_20695).
